Alternate Carbon and Nitrogen source, Hydroxy proline metabolism in Pseudomonas putida KT2440
Subsystem of 260223_iJN1463_updated_6 (AzizBenA/iJN1463_plastic_producer), a genome-scale metabolic model of Pseudomonas putida KT2440. It holds 3 reactions and 3 genes.
The model file names no subsystems; reactions are grouped by the subsystem or pathway that their identifiers have in BiGG, VMH, KEGG or MetaCyc, so a group may be only a fragment of its pathway.

1. 4 hydroxyproline epimerase
   Trans 4 Hydroxy L proline <=> Cis 4 Hydroxy D proline  (cytosol)
   Genes: prpA

2. Cis 4 hydroxy D proline oxidase
   Cis 4 Hydroxy D proline + 2 Ferricytochrome c => 1 pyrroline 4 hydroxy 2 carboxylate + 2 Ferrocytochrome c + H+  (cytosol)
   Genes: PP_1255

3. 1 Pyrroline 4 hydroxy 2 carboxylate aminohydrolase  decyclizing
   1 pyrroline 4 hydroxy 2 carboxylate + H2O + H+ => 2 5 Dioxopentanoate + Ammonium  (cytosol)
   Genes: PP_1257